Model Exported from COBRA Toolbox (emilpaulitz/PCM): MetaCyc:CMP phosphorylation
Organism: an organism or community that the file does not name
4 reactions and 2 genes.

- Adenosine 5-triphosphate + Cytidine 5-monophosphate + 0.446751 prot_standard -> Adenosine 5-diphosphate + CDP in the chloroplast. ATP:CMP phosphotransferase (EC 2.7.4.14, 2.7.4.25), no gene assigned. Rhea 11600, 11601; KEGG R00512; MetaNetX MNXR190870. Imported from aragem model, gpr from Uniprot
- Adenosine 5-diphosphate + CDP + 0.446751 prot_standard -> Adenosine 5-triphosphate + Cytidine 5-monophosphate in the chloroplast. ATP:CMP phosphotransferase (reversible) (EC 2.7.4.14, 2.7.4.25), no gene assigned. Rhea 11600, 11601; KEGG R00512; MetaNetX MNXR190870. Imported from aragem model, gpr from Uniprot
- Adenosine 5-triphosphate + CDP + 0.00285532 prot_G01164 -> Adenosine 5-diphosphate + Cytidine triphosphate in the chloroplast. ATP:CDP phosphotransferase (EC 2.7.4.6), encoded by ATTaz_0_4G31020. Rhea 25237, 25238; KEGG R00570; MetaNetX MNXR188503.
- Adenosine 5-triphosphate + CDP + 0.00284732 prot_G01485 -> Adenosine 5-diphosphate + Cytidine triphosphate in the chloroplast. ATP:CDP phosphotransferase (EC 2.7.4.6), encoded by ATTaz_0_5G61670. Rhea 25237, 25238; KEGG R00570; MetaNetX MNXR188503.